Peptidoglycan biosynthesis in Bifidobacterium animalis subsp. lactis (strain BB-12)
Subsystem of Path2Models BMID000000141495, a genome-scale metabolic model of Bifidobacterium animalis subsp. lactis (strain BB-12). It holds 12 reactions and 9 genes.
The model assigns no subsystems; reactions are grouped by the KEGG pathway of their KEGG reaction, so a group may be only a fragment of its pathway. Arrows are two-way because the pipeline did not curate directions.

1. UDP-N-acetylmuramoyl-L-alanyl-D-glutamyl-meso-2,6-diaminoheptanedioate:D-alanyl-D-alanine ligase(ADP-forming) (MNXR5251_i), EC 6.3.2.10, 6.3.2.15
   H(+) + UDP-N-acetylmuramoyl-L-alanyl-D-glutamyl-6-carboxy-L-lysyl-D-alanyl-D-alanine + ADP + phosphate <=> UDP-N-acetylmuramoyl-L-alanyl-D-gamma-glutamyl-meso-2,6-diaminoheptanedioate(4-) + ATP + D-alanyl-D-alanine  (intracellular)
   Genes: BIF_00378

2. D-alanine:D-alanine ligase (ADP-forming) (MNXR614_i), EC 6.3.2.4
   H(+) + D-alanyl-D-alanine + ADP + phosphate <=> 2 D-alanine zwitterion + ATP  (intracellular)
   Genes: BIF_01368

3. UDP-N-acetylmuramoyl-L-alanyl-D-glutamyl-L-lysine:alanyl-D-alanine ligase (ADP-forming) (MNXR56012_i), EC 6.3.2.10
   H(+) + ADP + UDP-N-acetyl-alpha-D-muramoyl-L-alanyl-gamma-D-glutamyl-L-lysyl-D-alanyl-D-alanine + phosphate <=> ATP + D-alanyl-D-alanine + UDP-N-acetylmuramoyl-L-alanyl-D-gamma-glutamyl-L-lysine(3-)  (intracellular)
   Genes: BIF_00378

4. UDP-N-acetylmuramoyl-L-alanyl-D-glutamate:(L)-meso-2,6-diaminoheptanedioate gamma-ligase (ADP-forming) (MNXR5186_i), EC 6.3.2.13
   H(+) + UDP-N-acetylmuramoyl-L-alanyl-D-gamma-glutamyl-meso-2,6-diaminoheptanedioate(4-) + ADP + phosphate <=> ATP + meso-2,6-diaminopimelic acid dizwitterion + UDP-N-acetylmuramoyl-L-alanyl-D-glutamate(4-)  (intracellular)
   Genes: BIF_01077

5. UDP-N-acetylmuramoyl-L-alanine:D-glutamate ligase(ADP-forming) (MNXR5205_i), EC 6.3.2.9
   H(+) + ADP + phosphate + UDP-N-acetylmuramoyl-L-alanyl-D-glutamate(4-) <=> UDP-N-acetylmuramoyl-L-alaninate(3-) + ATP + D-glutamate  (intracellular)
   Genes: BIF_00509

6. UDP-N-acetylmuramate:L-alanine ligase (ADP-forming) (MNXR55986_i), EC 6.3.2.8
   H(+) + UDP-N-acetylmuramoyl-L-alaninate(3-) + ADP + phosphate <=> ATP + L-alanine zwitterion + UDP-N-acetyl-alpha-D-muramate  (intracellular)
   Genes: BIF_00646

7. UDP-N-acetylmuramate:NADP+ oxidoreductase (MNXR56251_i), EC 1.1.1.158
   H(+) + NADH(2-) + UDP-N-acetyl-3-O-(1-carboxylatovinyl)-alpha-D-glucosamine <=> UDP-N-acetyl-alpha-D-muramate + NAD(+)  (intracellular)
   Genes: BIF_00678

8. UDP-N-acetylmuramate:NADP+ oxidoreductase (MNXR55988_i), EC 1.1.1.158
   H(+) + UDP-N-acetyl-3-O-(1-carboxylatovinyl)-alpha-D-glucosamine + NADPH <=> NADP(+) + UDP-N-acetyl-alpha-D-muramate  (intracellular)
   Genes: BIF_00678

9. undecaprenyl-diphosphate phosphohydrolase (MNXR56541_i), EC 3.6.1.27
   H2O + Undecaprenyl diphosphate <=> H(+) + ditrans,octacis-undecaprenyl phosphate + phosphate  (intracellular)
   Genes: BIF_01744

10. UDPMurAc(oyl-L-Ala-D-gamma-Glu-L-Lys-D-Ala-D-Ala):undecaprenyl-phosphate phospho-N-acetylmuramoyl-pentapeptide-transferase (MNXR59903_i), EC 2.7.8.13
   undecaprenyldiphosphonato-N-acetylmuramoyl-L-alanyl-D-gamma-glutamyl-L-lysyl-D-alanyl-D-alanine + UMP(2-) <=> UDP-N-acetyl-alpha-D-muramoyl-L-alanyl-gamma-D-glutamyl-L-lysyl-D-alanyl-D-alanine + ditrans,octacis-undecaprenyl phosphate  (intracellular)
   Genes: BIF_00379

11. UDP-N-acetylmuramoyl-L-alanyl-gamma-D-glutamyl-meso-2,6-diaminopimeloyl-D-alanyl-D-alanine:undecaprenyl-phosphate phospho-N-acetylmuramoyl-pentapeptide-transferase (MNXR36199_i), EC 2.7.8.13
   UDP-N-acetylmuramoyl-L-alanyl-D-glutamyl-6-carboxy-L-lysyl-D-alanyl-D-alanine + ditrans,octacis-undecaprenyl phosphate <=> N-acetylmuramoyl-L-alanyl-D-glutamyl-meso-2,6-diaminopimelyl-D-alanyl-D-alanine-diphosphoundecaprenol + UMP(2-)  (intracellular)
   Genes: BIF_00379

12. L-alanyl-tRNA:undecaprenyl-diphospho-N-acetylmuramoyl-(N-acetylglucosamine)-L-alanyl-gamma-D-glutamyl-L-lysyl-(L-alanyl)-D-alanyl-D-alanine alanyltransferase (MNXR60920_i), EC 2.3.2.-
   Undecaprenyl-diphospho-N-acetylmuramoyl-(N-acetylglucosamine)-L-alanyl-gamma-D-glutamyl-L-lysyl-(L-alanyl-L-alanyl)-D-alanyl-D-alanine + tRNA(Ala) <=> Undecaprenyl-diphospho-N-acetylmuramoyl-(N-acetylglucosamine)-L-alanyl-gamma-D-glutamyl-L-lysyl-(L-alanyl)-D-alanyl-D-alanine + Ala-tRNA(Ala)  (intracellular)
   Genes: BIF_00564